One subsystem of AGORA2 Escherichia coli P0305260 4, a genome-scale metabolic model of Escherichia coli P0305260 4, version 2.01: 26 reactions and 26 genes.

1. 3-hydroxycinnamate hydroxylase, EC 1.14.13.-
   3-hydroxycinnamic acid + H+ + NADH + O2 -> 2,3-dihydroxicinnamic acid + H2O + NAD+  (cytosol)
   Genes: ECP03052604_RS01670

2. 3-(3-hydroxy-phenyl)propionate hydroxylase, EC 1.14.13.-
   3-(3-hydroxy-phenyl)propionate + H+ + NADH + O2 -> 3-(2,3-Dihydroxyphenyl)propanoate + H2O + NAD+  (cytosol)
   Genes: ECP03052604_RS01670

3. Cinnamate dioxygenase, EC 1.14.12.19, 1.14.12.-
   trans-Cinnamate + H+ + NADH + O2 -> cis-3-(3-carboxyethenyl)-3,5-cyclohexadiene-1,2-diol + NAD+  (cytosol)
   Genes: ECP03052604_RS13375 or ECP03052604_RS13380

4. 2,3-dihydroxycinnamate dehydrogenase, EC 1.3.1.87
   cis-3-(3-carboxyethenyl)-3,5-cyclohexadiene-1,2-diol + NAD+ -> 2,3-dihydroxicinnamic acid + H+ + NADH  (cytosol)
   Genes: ECP03052604_RS13390

5. 3-deoxy-D-arabino-heptulosonate 7-phosphate synthetase, EC 4.1.2.15
   D-Erythrose 4-phosphate + H2O + Phosphoenolpyruvate -> 2-Dehydro-3-deoxy-D-arabino-heptonate 7-phosphate + phosphate  (cytosol)
   Genes: unknown gene and (ECP03052604_RS13740 or ECP03052604_RS03715 or ECP03052604_RS08825) and unknown gene

6. 3-dehydroquinate synthase, EC 4.2.3.4
   2-Dehydro-3-deoxy-D-arabino-heptonate 7-phosphate -> 3-Dehydroquinate + phosphate  (cytosol)
   Genes: ECP03052604_RS17915

7. 3-dehydroquinate dehydratase, irreversible, EC 4.2.1.10
   3-Dehydroquinate -> 3-Dehydroshikimate + H2O  (cytosol)
   Genes: ECP03052604_RS08760

8. shikimate dehydrogenase, EC 1.1.1.25
   3-Dehydroshikimate + H+ + NADPH <-> NADP+ + Shikimate  (cytosol)
   Genes: ECP03052604_RS17365 or ECP03052604_RS08755

9. shikimate kinase, EC 2.7.1.71
   ATP + Shikimate -> ADP + H+ + Shikimate 5-phosphate  (cytosol)
   Genes: 1116193.3.3542_1.peg

10. 3-phosphoshikimate 1-carboxyvinyltransferase, EC 2.5.1.19
   Phosphoenolpyruvate + Shikimate 5-phosphate <-> 5-O-(1-Carboxyvinyl)-3-phosphoshikimate + phosphate  (cytosol)
   Genes: 1116193.3.899_6.peg

11. chorismate synthase, EC 4.2.3.5
   5-O-(1-Carboxyvinyl)-3-phosphoshikimate -> chorismate + phosphate  (cytosol)
   Genes: 1116193.3.2409.peg

12. chorismate mutase, EC 5.4.99.5
   chorismate -> Prephenate  (cytosol)
   Genes: 1116193.3.2680_10_13.peg or 1116193.3.2681_10_23.peg or 1116193.3.452_10.peg

13. L-arogenate:2-oxoglutarate aminotransferase, EC 2.6.1.57
   L-Arogenate + Oxaloacetate <-> L-aspartate + Prephenate  (cytosol)
   Genes: 1116193.3.2094_20.peg or 1116193.3.4303_16.peg or 1116193.3.919_21.peg

14. prephenate dehydratase, EC 4.2.1.51
   H+ + Prephenate -> CO2 + H2O + keto-phenylpyruvate  (cytosol)
   Genes: 1116193.3.2680_10_13.peg

15. Phenylalanine Transaminase, EC 2.6.1.1, 2.6.1.42, 2.6.1.5, 2.6.1.57, 2.6.1.58, 2.6.1.9
   2-Oxoglutarate + L-phenylalanine <-> L-glutamate + keto-phenylpyruvate  (cytosol)
   Genes: 1116193.3.2094_20.peg or 1116193.3.4303_16.peg or 1116193.3.919_21.peg

16. Phenylpyruvate:Oxygen Oxidoreductase (Hydroxylating, Decarboxylating), EC 1.13.11.27
   O2 + keto-phenylpyruvate -> 2-Hydroxyphenylacetate + CO2  (cytosol)
   Genes: ECP03052604_RS22705

17. 2-hydroxy-6-ketonona-2,4-dienedioic acid hydrolase, EC 3.7.1.-
   H2O + 2-Hydroxy-6-oxonona-2,4-diene-1,9-dioate -> H+ + 2-Oxopent-4-enoate + Succinate  (cytosol)
   Genes: ECP03052604_RS01680

18. 2-oxopent-4-enoate hydratase, EC 4.2.1.80
   H2O + 2-Oxopent-4-enoate -> 4-Hydroxy-2-oxopentanoate  (cytosol)
   Genes: ECP03052604_RS01685

19. 4-hydroxy-2-oxopentanoate aldolase, EC 4.1.3.39
   4-Hydroxy-2-oxopentanoate -> Acetaldehyde + Pyruvate  (cytosol)
   Genes: ECP03052604_RS01695

20. 2-hydroxy-6-ketononotrienedioate hydrolase, EC 3.7.1.14
   H2O + 2-hydroxy-6-ketononatrienedioate -> Fumarate + H+ + 2-Oxopent-4-enoate  (cytosol)
   Genes: ECP03052604_RS01680

21. Melilotate 3-monooxygenase, EC 1.14.13.4
   H+ + Melilotate + NADH + O2 -> 3-(2,3-Dihydroxyphenyl)propanoate + H2O + NAD+  (cytosol)
   Genes: ECP03052604_RS01670

22. Phenylacetate Coenzyme A Ligase, EC 6.2.1.30
   ATP + CoA + phenylacetate -> AMP + phenylacetyl-CoA(4-) + Diphosphate  (cytosol)

23. predicted multicomponent oxygenase/reductase subunit for phenylacetic acid degradation, EC 1.14.13.149
   H2O + O2 + phenylacetyl-CoA(4-) -> cis-dihydrodiol derivative of phenylacetyl-CoA  (cytosol)

24. Beta-ketoadipyl-CoA thiolase, EC 2.3.1.16
   CoA + cis-dihydrodiol derivative of phenylacetyl-CoA + H2O -> Acetyl-CoA + 3-hydroxyadipyl-CoA  (cytosol)

25. Phenylpropanoate Dioxygenase, EC 1.14.12.19
   H+ + NADH + O2 + Phenylpropanoate -> cis-3-(3-carboxyethyl)-3,5-cyclohexadiene-1,2-diol + NAD+  (cytosol)
   Genes: ECP03052604_RS13375 or ECP03052604_RS13380 or (ECP03052604_RS13395 and ECP03052604_RS13385)

26. 2,3-dihydroxyphenylpropionate dehydrogenase, EC 1.3.1.87
   cis-3-(3-carboxyethyl)-3,5-cyclohexadiene-1,2-diol + NAD+ -> 3-(2,3-Dihydroxyphenyl)propanoate + H+ + NADH  (cytosol)
   Genes: ECP03052604_RS13390

Genes: ECP03052604_RS01670, 1116193.3.2680_10_13.peg, 1116193.3.2681_10_23.peg, 1116193.3.452_10.peg, 1116193.3.2409.peg, ECP03052604_RS13375, ECP03052604_RS13380, ECP03052604_RS13740, ECP03052604_RS03715, ECP03052604_RS08825, ECP03052604_RS13390, ECP03052604_RS17915, ECP03052604_RS08760, ECP03052604_RS01680, ECP03052604_RS01695, 1116193.3.2094_20.peg, 1116193.3.4303_16.peg, 1116193.3.919_21.peg, ECP03052604_RS01685, ECP03052604_RS22705, ECP03052604_RS13395, ECP03052604_RS13385, 1116193.3.899_6.peg, ECP03052604_RS17365, ECP03052604_RS08755, 1116193.3.3542_1.peg

Subsystem: Phenylalanine metabolism